Cysteine Metabolism in an organism or community that the file does not name
Subsystem of SRR9220428.asm1 (Gibbons-Lab/2021_microbiome_course_data), a genome-scale metabolic model of an organism or community that the file does not name. It holds 20 reactions and 38 genes.
The model file names no subsystems; reactions are grouped by the subsystem or pathway that their identifiers have in BiGG, VMH, KEGG or MetaCyc, so a group may be only a fragment of its pathway.

reaction | equation | compartment | EC | gene rule | PMID
3-sulfino-alanine transaminase (irreversible) | 3-Sulfino-L-alanine + 2-Oxoglutarate + H+ <=> 3-Sulfinopyruvate + L-Glutamate | cytosol | 2.6.1.1 | k141_151_85 or k141_174_31 or k141_81_6 | -
Alanyl aminopeptidase (cys-gly) | Cys Gly + H2O => L-Cysteine + Glycine | cytosol | 3.4.11.1, 3.4.11.2, 3.4.11.23, 3.4.13.-, 3.4.13.18 | k141_121_17 or k141_1_121 or k141_81_2 or k141_99_119 or k141_99_247 or k141_99_254 or (k141_125_27 and k141_1_121) | -
Cysteine Desulfhydrase | L-Cysteine + H2O => Hydrogen sulfide + Ammonium + Pyruvate | cytosol | 4.4.1.1, 4.4.1.28, 4.4.1.8 | k141_108_51 or k141_162_40 or k141_16_7 or k141_48_16 or k141_60_109 | -
Cysteine synthase | O-Acetyl-L-serine + Hydrogen sulfide => Acetate + L-Cysteine + H+ | cytosol | 2.5.1.47, 2.5.1.65 | k141_99_141 or k141_99_147 | -
Cysteine desulfurase | L-Cysteine <=> L-Alanine + Sulfur | cytosol | - | k141_99_254 | -
Cysteine transaminase | 2-Oxoglutarate + L-Cysteine => L-Glutamate + Mercaptopyruvate | cytosol | 2.6.1.1, 2.6.1.3 | k141_151_85 or k141_174_31 or k141_176_45 or k141_81_6 or k141_99_38 | -
3-mercaptopyruvate sulfurtransferase | Hydrogen cyanide + Mercaptopyruvate => H+ + Pyruvate + Thiocyanate | cytosol | 2.8.1.2 | k141_178_142 or k141_99_244 | -
Cysteine synthase | O-Acetyl-L-serine + Hydrogen sulfide => Acetate + L-Cysteine + H+ | cytosol | 2.5.1.47, 2.5.1.65 | k141_99_141 | -
ASPA2 | 3-Sulfino-L-alanine + 2-Oxoglutarate + H+ => 3-Sulfinopyruvate + L-Glutamate | cytosol | - | k141_176_45 | -
D-cysteine desulfhydrase | D-Cysteine + H2O => Hydrogen sulfide + Ammonium + Pyruvate | cytosol | 4.4.1.15 | k141_48_16 | -
Sulfate adenyltransferase | ATP + GTP + H2O + Sulfate => Adenosine 5'-phosphosulfate + GDP + Phosphate + Diphosphate | cytosol | 2.7.7.4 | k141_179_94 and k141_179_95 | -
Adenylyl-sulfate kinase | Adenosine 5'-phosphosulfate + ATP => ADP + H+ + 3'-Phosphoadenylyl sulfate | cytosol | 2.7.1.25 | k141_179_93 or k141_179_94 or (k141_179_94 and k141_179_95) | -
Phosphoadenylyl-sulfate reductase (thioredoxin) | 3'-Phosphoadenylyl sulfate + Reduced thioredoxin => 2 H+ + Adenosine 3',5'-bisphosphate + Sulfite + Oxidized thioredoxin | cytosol | 1.8.4.8 | k141_127_16 or k141_147_2 or k141_155_41 or k141_176_47 or k141_179_106 or (k141_127_16 and k141_179_106) or (k141_155_41 and k141_179_106) | -
3',5'-bisphosphate nucleotidase | H2O + Adenosine 3',5'-bisphosphate => AMP + Phosphate | cytosol | 3.1.3.7, 3.1.3.97 | k141_179_87 or k141_1_78 | -
Sulfite reductase (NADPH2) | 5 H+ + 3 NADPH + Sulfite => 3 H2O + Hydrogen sulfide + 3 NADP+ | cytosol | 1.8.1.2 | k141_179_107 or k141_179_108 or (k141_179_107 and k141_179_108) | -
Phosphoadenylyl-sulfate reductase (glutaredoxin) | Glutaredoxin (reduced) + 3'-Phosphoadenylyl sulfate => Glutaredoxin (oxidized) + 2 H+ + Adenosine 3',5'-bisphosphate + Sulfite | cytosol | 1.8.4.8 | k141_179_106 or k141_62_17 or k141_81_83 or k141_94_61 or (k141_179_106 and k141_29_88) or (k141_179_106 and k141_62_17) or (k141_179_106 and k141_81_83) or (k141_179_106 and k141_94_61) | -
Serine O-acetyltransferase | Acetyl-CoA + L-Serine <=> O-Acetyl-L-serine + CoA | cytosol | 2.3.1.30 | k141_62_14 | -
Cysteine synthase  Thiosulfate | O-Acetyl-L-serine + Reduced thioredoxin + Thiosulfate => Acetate + L-Cysteine + H+ + Sulfite + Oxidized thioredoxin | cytosol | 2.5.1.47, 2.5.1.49, 4.2.99.8 | k141_99_141 or k141_99_147 | -
O-acetyl-L-serine sulfhydrylase | O-Acetyl-L-serine + Thiosulfate => Acetate + S-Sulfo-L-cysteine | cytosol | 2.5.1.47 | k141_16_7 or k141_99_141 or k141_99_147 | -
S-sulfo-L-cysteine sulfite lyase | 2 Reduced glutathione + S-Sulfo-L-cysteine => L-Cysteine + Oxidized glutathione + H+ + Sulfite | cytosol | - | - | -